One subsystem of Path2Models BMID000000142135, a genome-scale metabolic model of Helicobacter pylori (strain 35A): 15 reactions and 13 genes.
The model assigns no subsystems; reactions are grouped by the KEGG pathway of their KEGG reaction, so a group may be only a fragment of its pathway. Arrows are two-way because the pipeline did not curate directions.

1. 3-Phospho-D-glycerate:NAD+ 2-oxidoreductase, EC 1.1.1.95
   H(+) + NADH(2-) + 3-phospho-hydroxypyruvate <=> 3-phospho-D-glycerate + NAD(+)  (intracellular)
   Genes: HMPREF4655_21247
   KEGG R01513

2. 2-Phospho-D-glycerate 2,3-phosphomutase, EC 5.4.2.1, 5.4.2.4
   3-phospho-D-glycerate <=> 2-phospho-D-glycerate  (intracellular)
   Genes: HMPREF4655_21208
   KEGG R01518

3. L-Homoserine:NAD+ oxidoreductase, EC 1.1.1.3
   H(+) + NADH(2-) + L-aspartate 4-semialdehyde <=> L-homoserine zwitterion + NAD(+)  (intracellular)
   Genes: HMPREF4655_20773
   KEGG R01773

4. ATP:L-homoserine O-phosphotransferase, EC 2.7.1.39
   H(+) + O-phosphonato-L-homoserine(2-) + ADP <=> ATP + L-homoserine zwitterion  (intracellular)
   Genes: HMPREF4655_20641
   KEGG R01771

5. L-homoserine:NADP+ oxidoreductase, EC 1.1.1.3
   H(+) + L-aspartate 4-semialdehyde + NADPH <=> L-homoserine zwitterion + NADP(+)  (intracellular)
   Genes: HMPREF4655_20773
   KEGG R01775

6. L-Aspartate-4-semialdehyde:NADP+ oxidoreductase (phosphorylating), EC 1.2.1.11
   H(+) + 4-phosphonato-L-aspartic acid(2-) + NADPH <=> L-aspartate 4-semialdehyde + NADP(+) + phosphate  (intracellular)
   Genes: HMPREF4655_21379
   KEGG R02291

7. ATP:L-aspartate 4-phosphotransferase, EC 2.7.2.4
   ATP + L-aspartate(1-) <=> 4-phosphonato-L-aspartic acid(2-) + ADP  (intracellular)
   Genes: HMPREF4655_21420
   KEGG R00480

8. O-phospho-L-serine phosphohydrolase, EC 3.1.3.2, 3.1.3.26, 3.1.3.3, 3.1.3.8
   H2O + O-phospho-L-serine <=> L-serine + phosphate  (intracellular)
   Genes: HMPREF4655_20948
   KEGG R00582

9. 5,10-Methylenetetrahydrofolate:glycine hydroxymethyltransferase, EC 2.1.2.1
   (6R)-5,10-methylenetetrahydrofolate + H2O + glycine <=> L-serine + (6S)-5,6,7,8-tetrahydrofolate  (intracellular)
   Genes: HMPREF4655_20425
   KEGG R00945

10. L-serine ammonia-lyase, EC 4.2.1.13, 4.3.1.15, 4.3.1.17, 4.3.1.19
   NH4(+) + pyruvate <=> L-serine  (intracellular)
   Genes: HMPREF4655_20375
   KEGG R00220

11. CDP-diacylglycerol:L-serine 3-phosphatidyltransferase, EC 2.7.8.8
   H(+) + CMP + 3-sn-phosphatidyl-L-serine <=> a CDP-diacylglycerol + L-serine  (intracellular)
   Genes: HMPREF4655_20621
   KEGG R01800

12. L-serine hydro-lyase [adding 1-C-(indol-3-yl)glycerol 3-phosphate; L-tryptophan and glyceraldehyde-3-phosphate-forming], EC 4.2.1.20
   H2O + D-glyceraldehyde 3-phosphate + L-tryptophan zwitterion <=> L-serine + (1S,2R)-1-C-(indol-3-yl)glycerol 3-phosphate(2-)  (intracellular)
   Genes: HMPREF4655_21470 or HMPREF4655_21471
   KEGG R02722

13. L-Serine:glyoxylate aminotransferase, EC 2.6.1.45
   L-serine + glyoxylate <=> glycine + 3-hydroxypyruvate  (intracellular)
   Genes: HMPREF4655_20425
   KEGG R00588

14. S-aminomethyldihydrolipoylprotein:(6S)-tetrahydrofolate aminomethyltransferase (ammonia-forming), EC 2.1.2.10
   NH4(+) + dihydrolipoylprotein + (6R)-5,10-methylenetetrahydrofolate <=> (6S)-5,6,7,8-tetrahydrofolate + S(8)-aminomethyldihydrolipoylprotein  (intracellular)
   Genes: HMPREF4655_20425
   KEGG R04125

15. O-phospho-L-homoserine phosphate-lyase (adding water;L-threonine-forming), EC 4.2.3.1, 4.2.99.2
   O-phosphonato-L-homoserine(2-) + H2O <=> L-threonine zwitterion + phosphate  (intracellular)
   Genes: HMPREF4655_20356
   KEGG R01466

Genes: HMPREF4655_21208, HMPREF4655_21247, HMPREF4655_21420, HMPREF4655_20948, HMPREF4655_20425, HMPREF4655_20356, HMPREF4655_21379, HMPREF4655_20375, HMPREF4655_20641, HMPREF4655_20773, HMPREF4655_20621, HMPREF4655_21470, HMPREF4655_21471

Subsystem: Glycine, serine and threonine metabolism